Lysine metabolism in Vibrio mimicus CAIM 602
Subsystem of AGORA2 Vibrio mimicus CAIM 602, a genome-scale metabolic model of Vibrio mimicus CAIM 602, version 2.01. It holds 15 reactions and 26 genes.

reaction | equation | compartment | EC | gene rule | PMID
ACCOALYS2: Lysine biosynthesis AAA pathway 2/AcetylCoA to Lysine | N2-Acetyl-L-aminoadipyl-delta-phosphate + Nicotinamide adenine dinucleotide phosphate - reduced -> N2-Acetyl-L-aminoadipate semialdehyde + Nicotinamide adenine dinucleotide phosphate + hydrogenphosphate | cytosol | - | asd or D908_RS02400 or DYA86_RS06820 or D908_RS12635 | -
CELYSOR: N2-(D-1-carboxylethyl)-L-lysine:NADP+ oxidoreductase (L-lysine-forming) | Water + Lysopine + Nicotinamide adenine dinucleotide phosphate <-> proton + L-lysine + Nicotinamide adenine dinucleotide phosphate - reduced + Pyruvate | cytosol | - | proC or D908_RS03415 | -
LYSAM: Lysine 2,3-aminomutase (EC 5.4.3.2) | L-lysine <-> (3S)-3,6-Diaminohexanoate | cytosol | 5.4.3.2 | D908_RS10285 | -
LYSDC: lysine decarboxylase | proton + L-lysine -> 1,5-Diaminopentane + Carbon dioxide | cytosol | 4.1.1.18 | speA or D908_RS08660 | -
LYSR: Lysine racemase | L-lysine <-> D-lysine | cytosol | - | D908_RS00765 or D908_RS10735 | -
4HTHDS: 4-hydroxy-tetrahydrodipicolinate synthase | L-Aspartate 4-semialdehyde + Pyruvate <-> 4-hydroxy-tetrahydrodipicolinate + Water + proton | cytosol | - | 1259812.3.2908.peg or 1259812.3.3707.peg | -
4HTHDR: 4-hydroxy-tetrahydrodipicolinate reductase | 4-hydroxy-tetrahydrodipicolinate + proton + Nicotinamide adenine dinucleotide - reduced <-> Water + Nicotinamide adenine dinucleotide + 2,3,4,5-Tetrahydrodipicolinate | cytosol | - | 1259812.3.452.peg | -
THDPS: tetrahydrodipicolinate succinylase | Water + Succinyl-CoA + 2,3,4,5-Tetrahydrodipicolinate -> Coenzyme A + N-Succinyl-2-L-amino-6-oxoheptanedioate | cytosol | 2.3.1.117 | 1259812.3.390.peg | -
SDPTA: succinyldiaminopimelate transaminase | 2-Oxoglutarate + N-Succinyl-LL-2,6-diaminoheptanedioate <-> L-glutamate + N-Succinyl-2-L-amino-6-oxoheptanedioate | cytosol | 2.6.1.17 | 1259812.3.1932_8.peg | -
DAPDA: N-acetyl-L,L-diaminopimelate deacetylase | Water + N6-Acetyl-LL-2,6-diaminoheptanedioate <-> LL-2,6-Diaminoheptanedioate + Acetate | cytosol | 3.5.1.47 | 1259812.3.2690_17.peg | -
DAPE: diaminopimelate epimerase | LL-2,6-Diaminoheptanedioate <-> meso-2,6-Diaminoheptanedioate | cytosol | 5.1.1.7 | dapF or D908_RS06680 | -
DAPDC: diaminopimelate decarboxylase | meso-2,6-Diaminoheptanedioate + proton -> Carbon dioxide + L-lysine | cytosol | 4.1.1.20 | 1259812.3.1529_22.peg or 1259812.3.1530_22.peg or 1259812.3.1558_22.peg or 1259812.3.2174_22.peg or 1259812.3.2349_22.peg | -
HMR_6975: HMR 6975 | S-Adenosyl-L-methionine + Peptidyl-L-lysine -> Protein N6-Methyl-L-Lysine + S-Adenosyl-L-homocysteine | cytosol | 2.1.1.43 | D908_RS09460 | -
HMR_6976: S-Adenosyl-L-Methionine:Cytochrome-C-L-Lysine N6-Methyltransferase | Protein N6-Methyl-L-Lysine + S-Adenosyl-L-methionine -> Protein N6,N6-dimethyl-L-lysine + S-Adenosyl-L-homocysteine | cytosol | 2.1.1.43 | D908_RS09460 | -
SDPDS: succinyl-diaminopimelate desuccinylase | Water + N-Succinyl-LL-2,6-diaminoheptanedioate -> LL-2,6-Diaminoheptanedioate + Succinate | cytosol | 3.5.1.18 | 1259812.3.3703.peg | -